Vitamin B12 metabolism in Homo sapiens
Subsystem of blankName (saracardoso/Metabolic_Models), a genome-scale metabolic model of Homo sapiens. It holds 3 reactions and 2 genes.

1. MAR08613
   2 aquacob(III)alamin + NADH → 2 cob(II)alamin + H+ + 2 H2O + NAD+  (cytosol)
   Rhea 24474, 24472; KEGG R00097; MetaNetX MNXR96475

2. MAR08615, EC 2.5.1.17
   cob(II)alamin + NADH ⇌ cob(I)alamin + H+ + NAD+  (mitochondria)
   Genes: MMAB or MMAA
   KEGG R01492; MetaNetX MNXR106387

3. MAR08616, EC 2.5.1.17
   ATP + cob(I)alamin + H+ ⇌ cobamide-coenzyme + triphosphate  (mitochondria)
   Genes: MMAB or MMAA
   KEGG R01492; MetaNetX MNXR96476